Model Exported from COBRA Toolbox (francescodc87/Multi-omics-study-of-Planobispora-rosea): Reactions with no subsystem (part 3 of 4)
Organism: an organism or community that the file does not name
404 reactions and 122 genes.

- H+ + NADH + trans-isoetradec-2-enoyl-[acyl-carrier protein] -> Isomyristoyl-ACP (iso-C14:0ACP) + NAD+ in the cytoplasm. enoyl-[acyl-carrier-protein] reductase (NADH) (iso-C14:0) (EC 1.3.1.9), encoded by COBRAProtein258 [EV45_RS21800].
- H+ + Isomyristoyl-ACP (iso-C14:0ACP) + Malonyl-[acyl-carrier protein] -> 3-Oxoisohexadecanoyl-[acyl-carrier protein] + acyl carrier protein + CO2 in the cytoplasm. 3-oxoacyl-[acyl-carrier-protein] synthase (iso-C16:0) (EC 2.3.1.41), encoded by COBRAProtein1203 [EV45_RS27010] or COBRAProtein1203 [EV45_RS27010] or COBRAProtein1203 [EV45_RS27010].
- 3-Oxoisohexadecanoyl-[acyl-carrier protein] + H+ + NADPH <-> R-3-hydroxyisopalmitoyl-[acyl-carrier protein] + NADP+ in the cytoplasm. 3-oxoacyl-[acyl-carrier-protein] reductase (iso-C16:0) (EC 1.1.1.100), encoded by COBRAProtein253 [EV45_RS21805] or COBRAProtein251 [EV45_RS17215] or COBRAProtein255 [EV45_RS18765] or COBRAProtein255 [EV45_RS18765] or COBRAProtein254 [EV45_RS01065] or COBRAProtein256 [EV45_RS28765] or COBRAProtein256 [EV45_RS28765] or COBRAProtein256 [EV45_RS28765].
- R-3-hydroxyisopalmitoyl-[acyl-carrier protein] -> H2O + trans-isohexadec-2-enoyl-[acyl-carrier protein] in the cytoplasm. 3-hydroxyacyl-[acyl-carrier-protein] dehydratase (iso-C16:0) (EC 4.2.1.58), no gene assigned.
- H+ + NADH + trans-isohexadec-2-enoyl-[acyl-carrier protein] -> Isopalmitoyl-ACP (iso-C16:0ACP) + NAD+ in the cytoplasm. enoyl-[acyl-carrier-protein] reductase (NADH) (iso-C16:0) (EC 1.3.1.9), encoded by COBRAProtein258 [EV45_RS21800].
- H+ + Isopalmitoyl-ACP (iso-C16:0ACP) + Malonyl-[acyl-carrier protein] -> 3-Oxoisooctadecanoyl-[acyl-carrier protein] + acyl carrier protein + CO2 in the cytoplasm. 3-oxoacyl-[acyl-carrier-protein] synthase (iso-C18:0) (EC 2.3.1.41), encoded by COBRAProtein1203 [EV45_RS27010] or COBRAProtein1203 [EV45_RS27010] or COBRAProtein1203 [EV45_RS27010].
- 3-Oxoisooctadecanoyl-[acyl-carrier protein] + H+ + NADPH <-> (R)-3-Hydroxyisooctadecanoyl-[acyl-carrier protein] + NADP+ in the cytoplasm. 3-oxoacyl-[acyl-carrier-protein] reductase (iso-C18:0) (EC 1.1.1.100), encoded by COBRAProtein253 [EV45_RS21805] or COBRAProtein251 [EV45_RS17215] or COBRAProtein255 [EV45_RS18765] or COBRAProtein255 [EV45_RS18765] or COBRAProtein254 [EV45_RS01065] or COBRAProtein256 [EV45_RS28765] or COBRAProtein256 [EV45_RS28765] or COBRAProtein256 [EV45_RS28765].
- (R)-3-Hydroxyisooctadecanoyl-[acyl-carrier protein] -> H2O + trans-isooctadec-2-enoyl-[acyl-carrier protein] in the cytoplasm. 3-hydroxyacyl-[acyl-carrier-protein] dehydratase (iso-C18:0) (EC 4.2.1.58), no gene assigned.
- H+ + NADH + trans-isooctadec-2-enoyl-[acyl-carrier protein] -> Isooctadecanoyl-ACP (iso-C18:0ACP) + NAD+ in the cytoplasm. enoyl-[acyl-carrier-protein] reductase (NADH) (iso-C18:0) (EC 1.3.1.9), encoded by COBRAProtein258 [EV45_RS21800].
- H+ + Isooctadecanoyl-ACP (iso-C18:0ACP) + Phosphate -> acyl carrier protein + Isooctadecanoyl-phosphate (n-C18:0) in the cytoplasm. acyl-(acyl carrier protein):phosphate acyltransferase (iso-C18:0), no gene assigned.
- Glycerol 3-phosphate + Isooctadecanoyl-phosphate (n-C18:0) -> 1-isooctadecanoyl-sn-glycerol 3-phosphate + H+ + Phosphate in the cytoplasm. acyl-phosphate:glycerol-3-phosphate acyltransferase (iso-C18:0), no gene assigned.
- 1-isooctadecanoyl-sn-glycerol 3-phosphate + Isooctadecanoyl-ACP (iso-C18:0ACP) -> acyl carrier protein + 1,2-diisooctadecanoyl-sn-glycerol 3-phosphate in the cytoplasm. 1-octadecanoyl-sn-glycerol 3-phosphate O-acyltransferase (iso-C18:0) (EC 2.3.1.51), encoded by COBRAProtein523 [EV45_RS01645] or COBRAProtein524 [EV45_RS14180] or COBRAProtein526 [EV45_RS12655] or COBRAProtein526 [EV45_RS12655] or COBRAProtein527 [EV45_RS18590] or COBRAProtein526 [EV45_RS12655].
- CTP + H+ + 1,2-diisooctadecanoyl-sn-glycerol 3-phosphate -> CDP-1,2-diisooctadecanoylglycerol + Diphosphate in the cytoplasm. CDP-diacylglycerol synthetase (iso-C18:0) (EC 2.7.7.41), encoded by COBRAProtein532 [EV45_RS07805].
- CDP-1,2-diisooctadecanoylglycerol + Phosphatidylglycerol (diisooctadecanoyl, iso-C18:0) -> cardiolipin (isotetraoctadecanoyl, iso-C18:0) + CMP + H+ in the cytoplasm. cardiolipin synthase II (iso-C18:0) (EC 2.7.8.5), encoded by COBRAProtein531 [EV45_RS18320].
- CDP-1,2-diisooctadecanoylglycerol + Glycerol 3-phosphate -> CMP + H+ + Phosphatidylglycerophosphate (diisooctadecanoyl, iso-C18:0) in the cytoplasm. Phosphatidylglycerol synthase (iso-C18:0) (EC 2.7.8.5), encoded by COBRAProtein540 [EV45_RS09030].
- CDP-1,2-diisooctadecanoylglycerol + myo-Inositol -> CMP + H+ + phosphatidylinositol (diisooctadecanoyl, iso-C18:0) in the cytoplasm. Phosphatidylinositol synthase (iso-C18:0), encoded by COBRAProtein541 [EV45_RS22935].
- CDP-1,2-diisooctadecanoylglycerol + L-Serine -> CMP + H+ + phosphatidylserine (diisooctadecanoyl, iso-C18:0) in the cytoplasm. Phosphatidylserine syntase (iso-C18:0) (EC 2.7.8.8), encoded by COBRAProtein543 [EV45_RS22560].
- H+ + phosphatidylserine (diisooctadecanoyl, iso-C18:0) -> CO2 + phosphatidylethanolamine (diisooctadecanoyl, iso-C18:0) in the cytoplasm. Phosphatidylserine decarboxylase (iso-C18:0) (EC 4.1.1.65), encoded by COBRAProtein542 [EV45_RS22565].
- H2O + 1,2-diisooctadecanoyl-sn-glycerol 3-phosphate -> 1,2-Diacyl-sn-glycerol (diisooctadecanoyl, iso-C18:0) + Phosphate in the cytoplasm. Phosphatidate phosphatase (iso-C18:0) (EC 3.1.3.4), no gene assigned.
- 1,2-Diacyl-sn-glycerol (diisooctadecanoyl, iso-C18:0) + Isooctadecanoyl-ACP (iso-C18:0ACP) -> acyl carrier protein + Triacylglycerol (triisooctadecanoyl, iso-C18:0) in the cytoplasm. Triacylglycerol synthase (iso-C18:0) (EC 2.3.1.20), no gene assigned.
- H2O + Isooctadecanoyl-phosphate (n-C18:0) -> 2 H+ + Isooctadecanoate (n-C18:0) + Phosphate in the cytoplasm. acylphosphatase (iso-C18:0) (EC 3.6.1.7), encoded by COBRAProtein529 [EV45_RS30670].
- H+ + NADPH + trans-isooctadec-2-enoyl-[acyl-carrier protein] -> Isooctadecanoyl-ACP (iso-C18:0ACP) + NADP+ in the cytoplasm. enoyl-[acyl-carrier-protein] reductase (NADPH) (iso-C18:0) (EC 1.3.1.10), encoded by COBRAProtein258 [EV45_RS21800].
- H+ + Isopalmitoyl-ACP (iso-C16:0ACP) + Phosphate -> acyl carrier protein + Isohexadecanoyl-phosphate (n-C16:0) in the cytoplasm. acyl-(acyl carrier protein):phosphate acyltransferase (iso-C16:0), no gene assigned.
- Glycerol 3-phosphate + Isohexadecanoyl-phosphate (n-C16:0) -> 1-isohexadecanoyl-sn-glycerol 3-phosphate + H+ + Phosphate in the cytoplasm. acyl-phosphate:glycerol-3-phosphate acyltransferase (iso-C16:0), no gene assigned.
- 1-isohexadecanoyl-sn-glycerol 3-phosphate + Isopalmitoyl-ACP (iso-C16:0ACP) -> acyl carrier protein + 1,2-diisohexadecanoyl-sn-glycerol 3-phosphate in the cytoplasm. 1-hexadecanoyl-sn-glycerol 3-phosphate O-acyltransferase (iso-C16:0) (EC 2.3.1.51), encoded by COBRAProtein523 [EV45_RS01645] or COBRAProtein524 [EV45_RS14180] or COBRAProtein526 [EV45_RS12655] or COBRAProtein526 [EV45_RS12655] or COBRAProtein527 [EV45_RS18590] or COBRAProtein526 [EV45_RS12655].
- CTP + H+ + 1,2-diisohexadecanoyl-sn-glycerol 3-phosphate -> CDP-1,2-diisohexadecanoylglycerol + Diphosphate in the cytoplasm. CDP-diacylglycerol synthetase (iso-C16:0) (EC 2.7.7.41), encoded by COBRAProtein532 [EV45_RS07805].
- CDP-1,2-diisohexadecanoylglycerol + Phosphatidylglycerol (diisohexadecanoyl, iso-C16:0) -> cardiolipin (isotetrahexadecanoyl, iso-C16:0) + CMP + H+ in the cytoplasm. cardiolipin synthase II (iso-C16:0) (EC 2.7.8.5), encoded by COBRAProtein531 [EV45_RS18320].
- CDP-1,2-diisohexadecanoylglycerol + Glycerol 3-phosphate -> CMP + H+ + Phosphatidylglycerophosphate (diisohexadecanoyl, iso-C16:0) in the cytoplasm. Phosphatidylglycerol synthase (iso-C16:0) (EC 2.7.8.5), encoded by COBRAProtein540 [EV45_RS09030].
- CDP-1,2-diisohexadecanoylglycerol + myo-Inositol -> CMP + H+ + phosphatidylinositol (diisohexadecanoyl, iso-C16:0) in the cytoplasm. Phosphatidylinositol synthase (iso-C16:0), encoded by COBRAProtein541 [EV45_RS22935].
- CDP-1,2-diisohexadecanoylglycerol + L-Serine -> CMP + H+ + phosphatidylserine (diisohexadecanoyl, iso-C16:0) in the cytoplasm. Phosphatidylserine syntase (iso-C16:0) (EC 2.7.8.8), encoded by COBRAProtein543 [EV45_RS22560].
- H+ + phosphatidylserine (diisohexadecanoyl, iso-C16:0) -> CO2 + phosphatidylethanolamine (diisohexadecanoyl, iso-C16:0) in the cytoplasm. Phosphatidylserine decarboxylase (iso-C16:0) (EC 4.1.1.65), encoded by COBRAProtein542 [EV45_RS22565].
- H2O + 1,2-diisohexadecanoyl-sn-glycerol 3-phosphate -> 1,2-Diacyl-sn-glycerol (diisohexadecanoyl, iso-C16:0) + Phosphate in the cytoplasm. Phosphatidate phosphatase (iso-C16:0) (EC 3.1.3.4), no gene assigned.
- 1,2-Diacyl-sn-glycerol (diisohexadecanoyl, iso-C16:0) + Isopalmitoyl-ACP (iso-C16:0ACP) -> acyl carrier protein + Triacylglycerol (triisohexadecanoyl, iso-C16:0) in the cytoplasm. Triacylglycerol synthase (iso-C16:0) (EC 2.3.1.20), no gene assigned.
- H2O + Isohexadecanoyl-phosphate (n-C16:0) -> 2 H+ + Isohexadecanoate (n-C16:0) + Phosphate in the cytoplasm. acylphosphatase (iso-C16:0) (EC 3.6.1.7), encoded by COBRAProtein529 [EV45_RS30670].
- H+ + NADPH + trans-isohexadec-2-enoyl-[acyl-carrier protein] -> Isopalmitoyl-ACP (iso-C16:0ACP) + NADP+ in the cytoplasm. enoyl-[acyl-carrier-protein] reductase (NADPH) (iso-C16:0) (EC 1.3.1.10), encoded by COBRAProtein258 [EV45_RS21800].
- H+ + Isomyristoyl-ACP (iso-C14:0ACP) + Phosphate -> acyl carrier protein + Isotetradecanoyl-phosphate (iso-C14:0) in the cytoplasm. acyl-(acyl carrier protein):phosphate acyltransferase (iso-C14:0), no gene assigned.
- Glycerol 3-phosphate + Isotetradecanoyl-phosphate (iso-C14:0) -> 1-isotetradecanoyl-sn-glycerol 3-phosphate + H+ + Phosphate in the cytoplasm. acyl-phosphate:glycerol-3-phosphate acyltransferase (iso-C14:0), no gene assigned.
- 1-isotetradecanoyl-sn-glycerol 3-phosphate + Isomyristoyl-ACP (iso-C14:0ACP) -> acyl carrier protein + 1,2-diisotetradecanoyl-sn-glycerol 3-phosphate in the cytoplasm. 1-tetradecanoyl-sn-glycerol 3-phosphate O-acyltransferase (iso-C14:0) (EC 2.3.1.51), encoded by COBRAProtein523 [EV45_RS01645] or COBRAProtein524 [EV45_RS14180] or COBRAProtein526 [EV45_RS12655] or COBRAProtein526 [EV45_RS12655] or COBRAProtein527 [EV45_RS18590] or COBRAProtein526 [EV45_RS12655].
- CTP + H+ + 1,2-diisotetradecanoyl-sn-glycerol 3-phosphate -> CDP-1,2-diisotetradecanoylglycerol + Diphosphate in the cytoplasm. CDP-diacylglycerol synthetase (iso-C14:0) (EC 2.7.7.41), encoded by COBRAProtein532 [EV45_RS07805].
- CDP-1,2-diisotetradecanoylglycerol + Phosphatidylglycerol (diisotetradecanoyl, iso-C14:0) -> cardiolipin (isotetratetradecanoyl, iso-C14:0) + CMP + H+ in the cytoplasm. cardiolipin synthase II (iso-C14:0) (EC 2.7.8.5), encoded by COBRAProtein531 [EV45_RS18320].
- CDP-1,2-diisotetradecanoylglycerol + Glycerol 3-phosphate -> CMP + H+ + Phosphatidylglycerophosphate (diisotetradecanoyl, iso-C14:0) in the cytoplasm. Phosphatidylglycerol synthase (iso-C14:0) (EC 2.7.8.5), encoded by COBRAProtein540 [EV45_RS09030].
- CDP-1,2-diisotetradecanoylglycerol + myo-Inositol -> CMP + H+ + phosphatidylinositol (diisotetradecanoyl, iso-C14:0) in the cytoplasm. Phosphatidylinositol synthase (iso-C14:0), encoded by COBRAProtein541 [EV45_RS22935].
- CDP-1,2-diisotetradecanoylglycerol + L-Serine -> CMP + H+ + phosphatidylserine (diisotetradecanoyl, iso-C14:0) in the cytoplasm. Phosphatidylserine syntase (iso-C14:0) (EC 2.7.8.8), encoded by COBRAProtein543 [EV45_RS22560].
- H+ + phosphatidylserine (diisotetradecanoyl, iso-C14:0) -> CO2 + phosphatidylethanolamine (diisotetradecanoyl, iso-C14:0) in the cytoplasm. Phosphatidylserine decarboxylase (iso-C14:0) (EC 4.1.1.65), encoded by COBRAProtein542 [EV45_RS22565].
- H2O + 1,2-diisotetradecanoyl-sn-glycerol 3-phosphate -> 1,2-Diacyl-sn-glycerol (diisotetradecanoyl, iso-C14:0) + Phosphate in the cytoplasm. Phosphatidate phosphatase (iso-C14:0) (EC 3.1.3.4), no gene assigned.
- 1,2-Diacyl-sn-glycerol (diisotetradecanoyl, iso-C14:0) + Isomyristoyl-ACP (iso-C14:0ACP) -> acyl carrier protein + Triacylglycerol (triisotetradecanoyl, iso-C14:0) in the cytoplasm. Triacylglycerol synthase (iso-C14:0) (EC 2.3.1.20), no gene assigned.
- H2O + Isotetradecanoyl-phosphate (iso-C14:0) -> 2 H+ + Isotetradecanoate (iso-C14:0) + Phosphate in the cytoplasm. acylphosphatase (iso-C14:0) (EC 3.6.1.7), encoded by COBRAProtein529 [EV45_RS30670].
- H+ + NADPH + trans-isoetradec-2-enoyl-[acyl-carrier protein] -> Isomyristoyl-ACP (iso-C14:0ACP) + NADP+ in the cytoplasm. enoyl-[acyl-carrier-protein] reductase (NADPH) (iso-C14:0) (EC 1.3.1.10), encoded by COBRAProtein258 [EV45_RS21800].
- H+ + NADPH + trans-isododec-2-enoyl-[acyl-carrier protein] -> Isododecanoyl-ACP (iso-C12:0ACP) + NADP+ in the cytoplasm. enoyl-[acyl-carrier-protein] reductase (NADPH) (iso-C12:0) (EC 1.3.1.10), encoded by COBRAProtein258 [EV45_RS21800].
- H+ + NADPH + trans-isodec-2-enoyl-[acyl-carrier protein] -> Isodecanoyl-ACP (iso-C10:0ACP) + NADP+ in the cytoplasm. enoyl-[acyl-carrier-protein] reductase (NADPH) (iso-C10:0) (EC 1.3.1.10), encoded by COBRAProtein258 [EV45_RS21800].
- H+ + NADPH + trans-isooct-2-enoyl-[acyl-carrier protein] -> Isooctanoyl-ACP (iso-C8:0ACP) + NADP+ in the cytoplasm. enoyl-[acyl-carrier-protein] reductase (NADPH) (iso-C8:0) (EC 1.3.1.10), encoded by COBRAProtein258 [EV45_RS21800].
- H+ + NADPH + trans-isohex-2-enoyl-[acyl-carrier protein] -> Isohexanoyl-ACP (iso-C6:0ACP) + NADP+ in the cytoplasm. enoyl-[acyl-carrier-protein] reductase (NADPH) (iso-C6:0) (EC 1.3.1.10), encoded by COBRAProtein258 [EV45_RS21800].
- H+ + Isovaleryl-ACP (iso-C5:0ACP) + Malonyl-[acyl-carrier protein] -> 3-Oxoisoheptanoyl-[acyl-carrier protein] + acyl carrier protein + CO2 in the cytoplasm. 3-oxoacyl-[acyl-carrier-protein] synthase (iso-C7:0) (EC 2.3.1.41), encoded by COBRAProtein1203 [EV45_RS27010] or COBRAProtein1203 [EV45_RS27010] or COBRAProtein1203 [EV45_RS27010].
- 3-Oxoisoheptanoyl-[acyl-carrier protein] + H+ + NADPH <-> (R)-3-Hydroxyisoheptanoyl-[acyl-carrier protein] + NADP+ in the cytoplasm. 3-oxoacyl-[acyl-carrier-protein] reductase (iso-C7:0) (EC 1.1.1.100), encoded by COBRAProtein253 [EV45_RS21805] or COBRAProtein251 [EV45_RS17215] or COBRAProtein255 [EV45_RS18765] or COBRAProtein255 [EV45_RS18765] or COBRAProtein254 [EV45_RS01065] or COBRAProtein256 [EV45_RS28765] or COBRAProtein256 [EV45_RS28765] or COBRAProtein256 [EV45_RS28765].
- (R)-3-Hydroxyisoheptanoyl-[acyl-carrier protein] -> H2O + trans-isohep-2-enoyl-[acyl-carrier protein] in the cytoplasm. 3-hydroxyacyl-[acyl-carrier-protein] dehydratase (iso-C7:0) (EC 4.2.1.58), no gene assigned.
- H+ + NADH + trans-isohep-2-enoyl-[acyl-carrier protein] -> Isoheptanoyl-ACP (iso-C7:0ACP) + NAD+ in the cytoplasm. enoyl-[acyl-carrier-protein] reductase (NADH) (iso-C7:0) (EC 1.3.1.9), encoded by COBRAProtein258 [EV45_RS21800].
- H+ + Isoheptanoyl-ACP (iso-C7:0ACP) + Malonyl-[acyl-carrier protein] -> 3-Oxoisononanoyl-[acyl-carrier protein] + acyl carrier protein + CO2 in the cytoplasm. 3-oxoacyl-[acyl-carrier-protein] synthase (iso-C9:0) (EC 2.3.1.41), encoded by COBRAProtein1203 [EV45_RS27010] or COBRAProtein1203 [EV45_RS27010] or COBRAProtein1203 [EV45_RS27010].
- 3-Oxoisononanoyl-[acyl-carrier protein] + H+ + NADPH <-> (R)-3-Hydroxyisononanoyl-[acyl-carrier protein] + NADP+ in the cytoplasm. 3-oxoacyl-[acyl-carrier-protein] reductase (iso-C9:0) (EC 1.1.1.100), encoded by COBRAProtein253 [EV45_RS21805] or COBRAProtein251 [EV45_RS17215] or COBRAProtein255 [EV45_RS18765] or COBRAProtein255 [EV45_RS18765] or COBRAProtein254 [EV45_RS01065] or COBRAProtein256 [EV45_RS28765] or COBRAProtein256 [EV45_RS28765] or COBRAProtein256 [EV45_RS28765].
- (R)-3-Hydroxyisononanoyl-[acyl-carrier protein] -> H2O + trans-isonon-2-enoyl-[acyl-carrier protein] in the cytoplasm. 3-hydroxyacyl-[acyl-carrier-protein] dehydratase (iso-C9:0) (EC 4.2.1.58), no gene assigned.
- H+ + NADH + trans-isonon-2-enoyl-[acyl-carrier protein] -> Isononanoyl-ACP (iso-C9:0ACP) + NAD+ in the cytoplasm. enoyl-[acyl-carrier-protein] reductase (NADH) (iso-C9:0) (EC 1.3.1.9), encoded by COBRAProtein258 [EV45_RS21800].
- H+ + Isononanoyl-ACP (iso-C9:0ACP) + Malonyl-[acyl-carrier protein] -> 3-Oxoisoundecanoyl-[acyl-carrier protein] + acyl carrier protein + CO2 in the cytoplasm. 3-oxoacyl-[acyl-carrier-protein] synthase (iso-C11:0) (EC 2.3.1.41), encoded by COBRAProtein1203 [EV45_RS27010] or COBRAProtein1203 [EV45_RS27010] or COBRAProtein1203 [EV45_RS27010].
- 3-Oxoisoundecanoyl-[acyl-carrier protein] + H+ + NADPH <-> (R)-3-Hydroxyisoundecanoyl-[acyl-carrier protein] + NADP+ in the cytoplasm. 3-oxoacyl-[acyl-carrier-protein] reductase (iso-C11:0) (EC 1.1.1.100), encoded by COBRAProtein253 [EV45_RS21805] or COBRAProtein251 [EV45_RS17215] or COBRAProtein255 [EV45_RS18765] or COBRAProtein255 [EV45_RS18765] or COBRAProtein254 [EV45_RS01065] or COBRAProtein256 [EV45_RS28765] or COBRAProtein256 [EV45_RS28765] or COBRAProtein256 [EV45_RS28765].
- (R)-3-Hydroxyisoundecanoyl-[acyl-carrier protein] -> H2O + trans-isoundec-2-enoyl-[acyl-carrier protein] in the cytoplasm. 3-hydroxyacyl-[acyl-carrier-protein] dehydratase (iso-C11:0) (EC 4.2.1.58), no gene assigned.
- H+ + NADH + trans-isoundec-2-enoyl-[acyl-carrier protein] -> Isoundecanoyl-ACP (iso-C11:0ACP) + NAD+ in the cytoplasm. enoyl-[acyl-carrier-protein] reductase (NADH) (iso-C11:0) (EC 1.3.1.9), encoded by COBRAProtein258 [EV45_RS21800].
- H+ + Isoundecanoyl-ACP (iso-C11:0ACP) + Malonyl-[acyl-carrier protein] -> 3-Oxoisotridecanoyl-[acyl-carrier protein] + acyl carrier protein + CO2 in the cytoplasm. 3-oxoacyl-[acyl-carrier-protein] synthase (iso-C13:0) (EC 2.3.1.41), encoded by COBRAProtein1203 [EV45_RS27010] or COBRAProtein1203 [EV45_RS27010] or COBRAProtein1203 [EV45_RS27010].
- 3-Oxoisotridecanoyl-[acyl-carrier protein] + H+ + NADPH <-> (R)-3-Hydroxyisotridecanoyl-[acyl-carrier protein] + NADP+ in the cytoplasm. 3-oxoacyl-[acyl-carrier-protein] reductase (iso-C13:0) (EC 1.1.1.100), encoded by COBRAProtein253 [EV45_RS21805] or COBRAProtein251 [EV45_RS17215] or COBRAProtein255 [EV45_RS18765] or COBRAProtein255 [EV45_RS18765] or COBRAProtein254 [EV45_RS01065] or COBRAProtein256 [EV45_RS28765] or COBRAProtein256 [EV45_RS28765] or COBRAProtein256 [EV45_RS28765].
- (R)-3-Hydroxyisotridecanoyl-[acyl-carrier protein] -> H2O + trans-isotridec-2-enoyl-[acyl-carrier protein] in the cytoplasm. 3-hydroxyacyl-[acyl-carrier-protein] dehydratase (iso-C13:0) (EC 4.2.1.58), no gene assigned.
- H+ + NADH + trans-isotridec-2-enoyl-[acyl-carrier protein] -> Isotridecanoyl-ACP (iso-C13:0ACP) + NAD+ in the cytoplasm. enoyl-[acyl-carrier-protein] reductase (NADH) (iso-C13:0) (EC 1.3.1.9), encoded by COBRAProtein258 [EV45_RS21800].
- H+ + Isotridecanoyl-ACP (iso-C13:0ACP) + Malonyl-[acyl-carrier protein] -> 3-Oxoisopentadecanoyl-[acyl-carrier protein] + acyl carrier protein + CO2 in the cytoplasm. 3-oxoacyl-[acyl-carrier-protein] synthase (iso-C15:0) (EC 2.3.1.41), encoded by COBRAProtein1203 [EV45_RS27010] or COBRAProtein1203 [EV45_RS27010] or COBRAProtein1203 [EV45_RS27010].
- 3-Oxoisopentadecanoyl-[acyl-carrier protein] + H+ + NADPH <-> (R)-3-Hydroxyisopentadecanoyl-[acyl-carrier protein] + NADP+ in the cytoplasm. 3-oxoacyl-[acyl-carrier-protein] reductase (iso-C15:0) (EC 1.1.1.100), encoded by COBRAProtein253 [EV45_RS21805] or COBRAProtein251 [EV45_RS17215] or COBRAProtein255 [EV45_RS18765] or COBRAProtein255 [EV45_RS18765] or COBRAProtein254 [EV45_RS01065] or COBRAProtein256 [EV45_RS28765] or COBRAProtein256 [EV45_RS28765] or COBRAProtein256 [EV45_RS28765].
- (R)-3-Hydroxyisopentadecanoyl-[acyl-carrier protein] -> H2O + trans-isopentadec-2-enoyl-[acyl-carrier protein] in the cytoplasm. 3-hydroxyacyl-[acyl-carrier-protein] dehydratase (iso-C15:0) (EC 4.2.1.58), no gene assigned.
- H+ + NADH + trans-isopentadec-2-enoyl-[acyl-carrier protein] -> Isopentadecanoyl-ACP (iso-C15:0ACP) + NAD+ in the cytoplasm. enoyl-[acyl-carrier-protein] reductase (NADH) (iso-C15:0) (EC 1.3.1.9), encoded by COBRAProtein258 [EV45_RS21800].
- H+ + Isopentadecanoyl-ACP (iso-C15:0ACP) + Malonyl-[acyl-carrier protein] -> 3-Oxoisoheptadecanoyl-[acyl-carrier protein] + acyl carrier protein + CO2 in the cytoplasm. 3-oxoacyl-[acyl-carrier-protein] synthase (iso-C17:0) (EC 2.3.1.41), encoded by COBRAProtein1203 [EV45_RS27010] or COBRAProtein1203 [EV45_RS27010] or COBRAProtein1203 [EV45_RS27010].
- 3-Oxoisoheptadecanoyl-[acyl-carrier protein] + H+ + NADPH <-> (R)-3-Hydroxyisoheptadecanoyl-[acyl-carrier protein] + NADP+ in the cytoplasm. 3-oxoacyl-[acyl-carrier-protein] reductase (iso-C17:0) (EC 1.1.1.100), encoded by COBRAProtein253 [EV45_RS21805] or COBRAProtein251 [EV45_RS17215] or COBRAProtein255 [EV45_RS18765] or COBRAProtein255 [EV45_RS18765] or COBRAProtein254 [EV45_RS01065] or COBRAProtein256 [EV45_RS28765] or COBRAProtein256 [EV45_RS28765] or COBRAProtein256 [EV45_RS28765].
- (R)-3-Hydroxyisoheptadecanoyl-[acyl-carrier protein] -> H2O + trans-isoheptadec-2-enoyl-[acyl-carrier protein] in the cytoplasm. 3-hydroxyacyl-[acyl-carrier-protein] dehydratase (iso-C17:0) (EC 4.2.1.58), no gene assigned.
- H+ + NADH + trans-isoheptadec-2-enoyl-[acyl-carrier protein] -> Isoheptadecanoyl-ACP (iso-C17:0ACP) + NAD+ in the cytoplasm. enoyl-[acyl-carrier-protein] reductase (NADH) (iso-C17:0) (EC 1.3.1.9), encoded by COBRAProtein258 [EV45_RS21800].
- H+ + Isoheptadecanoyl-ACP (iso-C17:0ACP) + Phosphate -> acyl carrier protein + Isoheptadecanoyl-phosphate (iso-C17:0) in the cytoplasm. acyl-(acyl carrier protein):phosphate acyltransferase (iso-C17:0), no gene assigned.
- Glycerol 3-phosphate + Isoheptadecanoyl-phosphate (iso-C17:0) -> 1-isoheptadecanoyl-sn-glycerol 3-phosphate + H+ + Phosphate in the cytoplasm. acyl-phosphate:glycerol-3-phosphate acyltransferase (iso-C17:0), no gene assigned.
- 1-isoheptadecanoyl-sn-glycerol 3-phosphate + Isoheptadecanoyl-ACP (iso-C17:0ACP) -> acyl carrier protein + 1,2-diisoheptadecanoyl-sn-glycerol 3-phosphate in the cytoplasm. 1-heptadecanoyl-sn-glycerol 3-phosphate O-acyltransferase (iso-C17:0) (EC 2.3.1.51), encoded by COBRAProtein523 [EV45_RS01645] or COBRAProtein524 [EV45_RS14180] or COBRAProtein526 [EV45_RS12655] or COBRAProtein526 [EV45_RS12655] or COBRAProtein527 [EV45_RS18590] or COBRAProtein526 [EV45_RS12655].
- CTP + H+ + 1,2-diisoheptadecanoyl-sn-glycerol 3-phosphate -> CDP-1,2-diisoheptadecanoylglycerol + Diphosphate in the cytoplasm. CDP-diacylglycerol synthetase (iso-C17:0) (EC 2.7.7.41), encoded by COBRAProtein532 [EV45_RS07805].
- CDP-1,2-diisoheptadecanoylglycerol + Phosphatidylglycerol (diisoheptadecanoyl, iso-C17:0) -> cardiolipin (isotetraheptadecanoyl, iso-C17:0) + CMP + H+ in the cytoplasm. cardiolipin synthase II (iso-C17:0) (EC 2.7.8.5), encoded by COBRAProtein531 [EV45_RS18320].
- CDP-1,2-diisoheptadecanoylglycerol + Glycerol 3-phosphate -> CMP + H+ + Phosphatidylglycerophosphate (diisoheptadecanoyl, iso-C17:0) in the cytoplasm. Phosphatidylglycerol synthase (iso-C17:0) (EC 2.7.8.5), encoded by COBRAProtein540 [EV45_RS09030].
- CDP-1,2-diisoheptadecanoylglycerol + myo-Inositol -> CMP + H+ + phosphatidylinositol (diisoheptadecanoyl, iso-C17:0) in the cytoplasm. Phosphatidylinositol synthase (iso-C17:0), encoded by COBRAProtein541 [EV45_RS22935].
- CDP-1,2-diisoheptadecanoylglycerol + L-Serine -> CMP + H+ + phosphatidylserine (diisoheptadecanoyl, iso-C17:0) in the cytoplasm. Phosphatidylserine syntase (iso-C17:0) (EC 2.7.8.8), encoded by COBRAProtein543 [EV45_RS22560].
- H+ + phosphatidylserine (diisoheptadecanoyl, iso-C17:0) -> CO2 + phosphatidylethanolamine (diisoheptadecanoyl, iso-C17:0) in the cytoplasm. Phosphatidylserine decarboxylase (iso-C17:0) (EC 4.1.1.65), encoded by COBRAProtein542 [EV45_RS22565].
- H2O + 1,2-diisoheptadecanoyl-sn-glycerol 3-phosphate -> 1,2-Diacyl-sn-glycerol (diisoheptadecanoyl, iso-C17:0) + Phosphate in the cytoplasm. Phosphatidate phosphatase (iso-C17:0) (EC 3.1.3.4), no gene assigned.
- 1,2-Diacyl-sn-glycerol (diisoheptadecanoyl, iso-C17:0) + Isoheptadecanoyl-ACP (iso-C17:0ACP) -> acyl carrier protein + Triacylglycerol (triisoheptadecanoyl, iso-C17:0) in the cytoplasm. Triacylglycerol synthase (iso-C17:0) (EC 2.3.1.20), no gene assigned.
- H2O + Isoheptadecanoyl-phosphate (iso-C17:0) -> 2 H+ + Isoheptadecanoate (iso-C17:0) + Phosphate in the cytoplasm. acylphosphatase (iso-C17:0) (EC 3.6.1.7), encoded by COBRAProtein529 [EV45_RS30670].
- H+ + NADPH + trans-isoheptadec-2-enoyl-[acyl-carrier protein] -> Isoheptadecanoyl-ACP (iso-C17:0ACP) + NADP+ in the cytoplasm. enoyl-[acyl-carrier-protein] reductase (NADPH) (iso-C17:0) (EC 1.3.1.10), encoded by COBRAProtein258 [EV45_RS21800].
- H+ + Isopentadecanoyl-ACP (iso-C15:0ACP) + Phosphate -> acyl carrier protein + Isopentadecanoyl-phosphate (iso-C15:0) in the cytoplasm. acyl-(acyl carrier protein):phosphate acyltransferase (iso-C15:0), no gene assigned.
- Glycerol 3-phosphate + Isopentadecanoyl-phosphate (iso-C15:0) -> 1-isopentadecanoyl-sn-glycerol 3-phosphate + H+ + Phosphate in the cytoplasm. acyl-phosphate:glycerol-3-phosphate acyltransferase (iso-C15:0), no gene assigned.
- 1-isopentadecanoyl-sn-glycerol 3-phosphate + Isopentadecanoyl-ACP (iso-C15:0ACP) -> acyl carrier protein + 1,2-diisopentadecanoyl-sn-glycerol 3-phosphate in the cytoplasm. 1-pentadecanoyl-sn-glycerol 3-phosphate O-acyltransferase (iso-C15:0) (EC 2.3.1.51), encoded by COBRAProtein523 [EV45_RS01645] or COBRAProtein524 [EV45_RS14180] or COBRAProtein526 [EV45_RS12655] or COBRAProtein526 [EV45_RS12655] or COBRAProtein527 [EV45_RS18590] or COBRAProtein526 [EV45_RS12655].
- CTP + H+ + 1,2-diisopentadecanoyl-sn-glycerol 3-phosphate -> CDP-1,2-diisopentadecanoylglycerol + Diphosphate in the cytoplasm. CDP-diacylglycerol synthetase (iso-C15:0) (EC 2.7.7.41), encoded by COBRAProtein532 [EV45_RS07805].
- CDP-1,2-diisopentadecanoylglycerol + Phosphatidylglycerol (diisopentadecanoyl, iso-C15:0) -> cardiolipin (isotetrapentadecanoyl, iso-C15:0) + CMP + H+ in the cytoplasm. cardiolipin synthase II (iso-C15:0) (EC 2.7.8.5), encoded by COBRAProtein531 [EV45_RS18320].
- CDP-1,2-diisopentadecanoylglycerol + Glycerol 3-phosphate -> CMP + H+ + Phosphatidylglycerophosphate (diisopentadecanoyl, iso-C15:0) in the cytoplasm. Phosphatidylglycerol synthase (iso-C15:0) (EC 2.7.8.5), encoded by COBRAProtein540 [EV45_RS09030].
- CDP-1,2-diisopentadecanoylglycerol + myo-Inositol -> CMP + H+ + phosphatidylinositol (diisopentadecanoyl, iso-C15:0) in the cytoplasm. Phosphatidylinositol synthase (iso-C15:0), encoded by COBRAProtein541 [EV45_RS22935].
- CDP-1,2-diisopentadecanoylglycerol + L-Serine -> CMP + H+ + phosphatidylserine (diisopentadecanoyl, iso-C15:0) in the cytoplasm. Phosphatidylserine syntase (iso-C15:0) (EC 2.7.8.8), encoded by COBRAProtein543 [EV45_RS22560].
- H+ + phosphatidylserine (diisopentadecanoyl, iso-C15:0) -> CO2 + phosphatidylethanolamine (diisopentadecanoyl, iso-C15:0) in the cytoplasm. Phosphatidylserine decarboxylase (iso-C15:0) (EC 4.1.1.65), encoded by COBRAProtein542 [EV45_RS22565].
- H2O + 1,2-diisopentadecanoyl-sn-glycerol 3-phosphate -> 1,2-Diacyl-sn-glycerol (diisopentadecanoyl, iso-C15:0) + Phosphate in the cytoplasm. Phosphatidate phosphatase (iso-C15:0) (EC 3.1.3.4), no gene assigned.
- 1,2-Diacyl-sn-glycerol (diisopentadecanoyl, iso-C15:0) + Isopentadecanoyl-ACP (iso-C15:0ACP) -> acyl carrier protein + Triacylglycerol (triisopentadecanoyl, iso-C15:0) in the cytoplasm. Triacylglycerol synthase (iso-C15:0) (EC 2.3.1.20), no gene assigned.
- H2O + Isopentadecanoyl-phosphate (iso-C15:0) -> 2 H+ + Isopentadecanoate (iso-C15:0) + Phosphate in the cytoplasm. acylphosphatase (iso-C15:0) (EC 3.6.1.7), encoded by COBRAProtein529 [EV45_RS30670].
- H+ + NADPH + trans-isopentadec-2-enoyl-[acyl-carrier protein] -> Isopentadecanoyl-ACP (iso-C15:0ACP) + NADP+ in the cytoplasm. enoyl-[acyl-carrier-protein] reductase (NADPH) (iso-C15:0) (EC 1.3.1.10), encoded by COBRAProtein258 [EV45_RS21800].
- H+ + NADPH + trans-isotridec-2-enoyl-[acyl-carrier protein] -> Isotridecanoyl-ACP (iso-C13:0ACP) + NADP+ in the cytoplasm. enoyl-[acyl-carrier-protein] reductase (NADPH) (iso-C13:0) (EC 1.3.1.10), encoded by COBRAProtein258 [EV45_RS21800].
- H+ + NADPH + trans-isoundec-2-enoyl-[acyl-carrier protein] -> Isoundecanoyl-ACP (iso-C11:0ACP) + NADP+ in the cytoplasm. enoyl-[acyl-carrier-protein] reductase (NADPH) (iso-C11:0) (EC 1.3.1.10), encoded by COBRAProtein258 [EV45_RS21800].
- H+ + NADPH + trans-isonon-2-enoyl-[acyl-carrier protein] -> Isononanoyl-ACP (iso-C9:0ACP) + NADP+ in the cytoplasm. enoyl-[acyl-carrier-protein] reductase (NADPH) (iso-C9:0) (EC 1.3.1.10), encoded by COBRAProtein258 [EV45_RS21800].
- H+ + NADPH + trans-isohep-2-enoyl-[acyl-carrier protein] -> Isoheptanoyl-ACP (iso-C7:0ACP) + NADP+ in the cytoplasm. enoyl-[acyl-carrier-protein] reductase (NADPH) (iso-C7:0) (EC 1.3.1.10), encoded by COBRAProtein258 [EV45_RS21800].